UTI89 (PaulineGHG/aucomana): 3,6-anhydro-alpha-L-galactopyranose degradation
Organism: an organism or community that the file does not name
3 reactions and 6 genes.

1. 2-Dehydro-3-deoxy-D-gluconate:NAD+ 5-oxidoreductase (1.1.1.127-RXN)
   2-dehydro-3-deoxy-D-gluconate + NAD+ ⇌ 3-deoxy-D-glycero-2,5-hexodiulosonate + NADH + H+  (cytosol)
   Genes: UTI89_C3245

2. hypothetical sugar kinase YdjH (DEOXYGLUCONOKIN-RXN)
   2-dehydro-3-deoxy-D-gluconate + ATP → H+ + 2-dehydro-3-deoxy-D-gluconate 6-phosphate + ADP  (cytosol)
   Genes: (UTI89_C4058) or (UTI89_C1968)

3. 2-keto-3-deoxygluconate 6-phosphate aldolase (KDPGALDOL-RXN)
   2-dehydro-3-deoxy-D-gluconate 6-phosphate → pyruvate + D-glyceraldehyde 3-phosphate  (cytosol)
   Genes: (UTI89_C4244 and UTI89_C4415) or (UTI89_C2053)